One subsystem of AGORA 1.03 Corynebacterium striatum ATCC 6940, a genome-scale metabolic model of Corynebacterium striatum ATCC 6940: 127 reactions and 16 genes.

1. 1-tetradecanoyl-sn-glycerol 3-phosphate O-acyltransferase (n-C12:0), EC 2.3.1.51
   1-acyl-sn-glycerol 3-phosphate(2-) + Dodecanoyl-ACP (n-C12:0ACP) → acyl carrier protein + 1,2-didodecanoyl-sn-glycerol 3-phosphate  (cytosol)
   Genes: g.1991.peg.177 or g.1991.peg.1598

2. 2-methylbutanoyl-CoA[acyl-carrier-protein] transferase
   2-methylbutanoyl-CoA(4-) + acyl carrier protein ⇌ 2-methylbutanoyl-ACP,2-methylbutyryl-ACP + CoA  (cytosol)
   Genes: g.1991.peg.666

3. 14-methyl-hexa-decanoyl-ACP[acyl-carrier-protein] transferase
   14-methyl-hexa-decanoyl-ACP + CoA ⇌ acyl carrier protein + fa12coa,Anteiso-C17:0 CoA Anteisoheptadecanoyl-CoA  (cytosol)
   Genes: g.1991.peg.666

4. 12-methyl-tetra-decanoyl-ACP[acyl-carrier-protein] transferase
   12-methyl-tetra-decanoyl-ACP + CoA ⇌ acyl carrier protein + fa4coa,Anteiso-C15:0 CoA Anteisopentadecanoyl-CoA  (cytosol)
   Genes: g.1991.peg.666

5. 2-methylpropionyl-CoA[acyl-carrier-protein] transferase
   acyl carrier protein + isobutyryl-CoA(4-) ⇌ 2-methylpropionyl-ACP,isobutyryl-ACP + CoA  (cytosol)
   Genes: g.1991.peg.666

6. 14-methyl-pentadecanoyl-ACP[acyl-carrier-protein] transferase
   14-methyl-pentadecanoyl-ACP + CoA ⇌ acyl carrier protein + fa6coa,Iso-C16:0 CoA Isohexadecanoyl-CoA  (cytosol)
   Genes: g.1991.peg.666

7. 15-methyl-hexa-decanoyl-ACP[acyl-carrier-protein] transferase
   15-methyl-hexa-decanoyl-ACP + CoA ⇌ acyl carrier protein + fa11coa, Iso-C17:0 CoA Isoheptadecanoyl-CoA  (cytosol)
   Genes: g.1991.peg.666

8. 13-methyl-tetra-decanoyl-ACP[acyl-carrier-protein] transferase
   13-methyl-tetra-decanoyl-ACP + CoA ⇌ acyl carrier protein + fa3coa,Iso-C15:0 CoA Isopentadecanoyl-CoA  (cytosol)
   Genes: g.1991.peg.666

9. 12-methyl-tridecanoyl-ACP[acyl-carrier-protein] transferase
   12-methyl-tridecanoyl-ACP + CoA ⇌ acyl carrier protein + fa1coa,Iso-C14:0 CoA Isotetradecanoyl-CoA  (cytosol)
   Genes: g.1991.peg.666

10. 3-methylbutanoyl-CoA[acyl-carrier-protein] transferase
   acyl carrier protein + Isovaleryl-CoA ⇌ 3-methylbutanoyl-ACP,isovaleryl-ACP + CoA  (cytosol)
   Genes: g.1991.peg.666

11. hexadecanoyl-ACP[acyl-carrier-protein] transferase
   CoA + Palmitoyl-ACP (n-C16:0ACP) ⇌ acyl carrier protein + Palmitoyl-CoA (n-C16:0CoA)  (cytosol)
   Genes: g.1991.peg.666

12. stearyl-ACP[acyl-carrier-protein] transferase
   CoA + Octadecanoyl-ACP (n-C18:0ACP) ⇌ acyl carrier protein + Stearoyl-CoA (n-C18:0CoA)  (cytosol)
   Genes: g.1991.peg.666

13. tetradecanoyl-ACP[acyl-carrier-protein] transferase
   CoA + Myristoyl-ACP (n-C14:0ACP) ⇌ acyl carrier protein + Tetradecanoyl-CoA (n-C14:0CoA)  (cytosol)
   Genes: g.1991.peg.666

14. myristoyl-1-acylglycerol-3-phosphate O-acyltransferase
   1-tetradecanoyl-sn-glycerol 3-phosphate + Tetradecanoyl-CoA (n-C14:0CoA) → CoA + 1,2-ditetradecanoyl-sn-glycerol 3-phosphate  (cytosol)
   Genes: g.1991.peg.177 or g.1991.peg.1598

15. CDP-diacylglycerol synthetase (n-C14:0), EC 2.7.7.41
   CTP + H+ + 1,2-ditetradecanoyl-sn-glycerol 3-phosphate → CDP-1,2-ditetradecanoylglycerol + Diphosphate  (cytosol)
   Genes: g.1991.peg.2421

16. Phosphatidylglycerol synthase (n-C14:0)
   CDP-1,2-ditetradecanoylglycerol + Glycerol 3-phosphate → CMP + H+ + Phosphatidylglycerophosphate (ditetradecanoyl, n-C14:0)  (cytosol)
   Genes: g.1991.peg.2395 or g.1991.peg.2313

17. stearoyl-1-acylglycerol-3-phosphate O-acyltransferase
   1-octadecanoyl-sn-glycerol 3-phosphate + Stearoyl-CoA (n-C18:0CoA) → CoA + 1,2-dioctadecanoyl-sn-glycerol 3-phosphate  (cytosol)
   Genes: g.1991.peg.177 or g.1991.peg.1598

18. CDP-diacylglycerol synthetase (n-C18:0), EC 2.7.7.41
   CTP + H+ + 1,2-dioctadecanoyl-sn-glycerol 3-phosphate → CDP-1,2-dioctadecanoylglycerol + Diphosphate  (cytosol)
   Genes: g.1991.peg.2421

19. Phosphatidylglycerol synthase (n-C18:0), EC 2.7.8.5
   CDP-1,2-dioctadecanoylglycerol + Glycerol 3-phosphate → CMP + H+ + Phosphatidylglycerophosphate (dioctadecanoyl, n-C18:0)  (cytosol)
   Genes: g.1991.peg.2395 or g.1991.peg.2313

20. phosphatidylglycerol phosphate phosphatase (n-C18:0), EC 3.1.3.27
   H2O + Phosphatidylglycerophosphate (dioctadecanoyl, n-C18:0) → Phosphatidylglycerol (dioctadecanoyl, n-C18:0) + phosphate  (cytosol)
   Genes: unknown gene

21. stearoyl-cardiolipin synthase
   2 Phosphatidylglycerol (dioctadecanoyl, n-C18:0) ⇌ cardiolipin (tetraoctadecanoyl, n-C18:0) + Glycerol  (cytosol)
   Genes: g.1991.peg.929

22. myristoyl-cardiolipin synthase
   2 Phosphatidylglycerol (ditetradecanoyl, n-C14:0) ⇌ cardiolipin (tetratetradecanoyl, n-C14:0) + Glycerol  (cytosol)
   Genes: g.1991.peg.929

23. palmitoyl-cardiolipin synthase
   2 Phosphatidylglycerol (dihexadecanoyl, n-C16:0) ⇌ cardiolipin (tetrahexadecanoyl, n-C16:0) + Glycerol  (cytosol)
   Genes: g.1991.peg.929

24. anteisopentadecanoyl-cardiolipin synthase
   2 Phosphatidylglycerol (12-methyl-tetradecanoyl, anteiso-C15) ⇌ cardiolipin (12-methyl-tetradecanoyl, anteiso-C15) + Glycerol  (cytosol)
   Genes: g.1991.peg.929

25. anteisoheptadecanoyl-cardiolipin synthase
   2 Phosphatidylglycerol (14-methyl-hexadecanoyl, anteiso-C17) ⇌ cardiolipin (14-methyl-hexadecanoyl, anteiso-C17) + Glycerol  (cytosol)
   Genes: g.1991.peg.929

26. isotetradecanoyl-cardiolipin synthase
   2 Phosphatidylglycerol (12-methyltridecanoyl, iso-C14) ⇌ cardiolipin (12-methyl-tridecanoyl, iso-C14) + Glycerol  (cytosol)
   Genes: g.1991.peg.929

27. isopentadecanoyl-cardiolipin synthase
   2 Phosphatidylglycerol (13-methyltetradecanoyl, iso-C15) ⇌ cardiolipin (13-methyl-tetradecanoyl, iso-C15) + Glycerol  (cytosol)
   Genes: g.1991.peg.929

28. isohexadecanoyl-cardiolipin synthase
   2 Phosphatidylglycerol (14-methylpentadecanoyl, iso-C16) ⇌ cardiolipin (14-methyl-pentadecanoyl, iso-C16) + Glycerol  (cytosol)
   Genes: g.1991.peg.929

29. isoheptadecanoyl-cardiolipin synthase
   2 Phosphatidylglycerol (15-methyl-hexadecanoyl, iso-C17) ⇌ cardiolipin (15-methyl-hexadecanoyl, iso-C17) + Glycerol  (cytosol)
   Genes: g.1991.peg.929

30. Glycerol Kinase, EC 2.7.1.30
   ATP + Glycerol → ADP + Glycerol 3-phosphate + H+  (cytosol)
   Genes: g.1991.peg.13

31. glycerol-3-phosphate acyltransferase (C18:0), EC 2.3.1.15
   Glycerol 3-phosphate + Octadecanoyl-ACP (n-C18:0ACP) → 1-octadecanoyl-sn-glycerol 3-phosphate + acyl carrier protein  (cytosol)

32. 1-octadecanoyl-sn-glycerol 3-phosphate O-acyltransferase (n-C18:0), EC 2.3.1.51
   1-octadecanoyl-sn-glycerol 3-phosphate + Octadecanoyl-ACP (n-C18:0ACP) → acyl carrier protein + 1,2-dioctadecanoyl-sn-glycerol 3-phosphate  (cytosol)
   Genes: g.1991.peg.1598 or g.1991.peg.177

33. Lysophospholipase L1 (2-acylglycerophosphotidate, n-C18:0)
   1-octadecanoyl-sn-glycerol 3-phosphate + H2O → Glycerol 3-phosphate + H+ + octadecanoate (n-C18:0)  (cytosol)
   Genes: g.1991.peg.2305

34. anteisoheptadecanoyl-glycerol-3-phosphate O-acyltransferase
   fa12coa,Anteiso-C17:0 CoA Anteisoheptadecanoyl-CoA + Glycerol 3-phosphate → 1-anteisoheptadecanoyl-sn-glycerol 3-phosphate (14-methyl-hexadecanoyl, anteiso-C17) + CoA  (cytosol)
   Genes: unknown gene

35. anteisoheptadecanoyl-1-acylglycerol-3-phosphate O-acyltransferase
   1-anteisoheptadecanoyl-sn-glycerol 3-phosphate (14-methyl-hexadecanoyl, anteiso-C17) + fa12coa,Anteiso-C17:0 CoA Anteisoheptadecanoyl-CoA → CoA + 1,2-dianteisoheptadecanoyl-sn-glycerol 3-phosphate (14-methyl-hexadecanoyl, anteiso-C17)  (cytosol)
   Genes: g.1991.peg.1598 or g.1991.peg.177

36. anteisoheptadecanoyl-phosphatidate cytidylyltransferase
   CTP + H+ + 1,2-dianteisoheptadecanoyl-sn-glycerol 3-phosphate (14-methyl-hexadecanoyl, anteiso-C17) → CDP-1,2-dianteisoheptadecanoylglycerol (14-methyl-hexadecanoyl, anteiso-C17) + Diphosphate  (cytosol)
   Genes: g.1991.peg.2421

37. anteisoheptadecanoyl-CDPdiacylglycerolsn-glycerol-3-phosphate 3-phosphatidyltransferase
   CDP-1,2-dianteisoheptadecanoylglycerol (14-methyl-hexadecanoyl, anteiso-C17) + Glycerol 3-phosphate → CMP + H+ + Phosphatidylglycerophosphate (14-methyl-hexadecanoyl, anteiso-C17)  (cytosol)
   Genes: g.1991.peg.2395 or g.1991.peg.2313

38. anteisoheptadecanoyl-Phosphatidylglycerophosphate phosphohydrolase
   H2O + Phosphatidylglycerophosphate (14-methyl-hexadecanoyl, anteiso-C17) → Phosphatidylglycerol (14-methyl-hexadecanoyl, anteiso-C17) + phosphate  (cytosol)
   Genes: unknown gene

39. anteisoheptadecanoyl-CDPdiacylglycerol-serine O-phosphatidyltransferase
   CDP-1,2-dianteisoheptadecanoylglycerol (14-methyl-hexadecanoyl, anteiso-C17) + L-serine → CMP + H+ + Phosphatidylserine (14-methyl-hexadecanoyl, anteiso-C17)  (cytosol)
   Genes: unknown gene

40. anteisoheptadecanoyl-phosphatidylserine decarboxylase
   H+ + Phosphatidylserine (14-methyl-hexadecanoyl, anteiso-C17) → CO2 + Phosphatidylethanolamine (14-methyl-hexadecanoyl, anteiso-C17)  (cytosol)
   Genes: unknown gene

41. isoheptadecanoyl-glycerol-3-phosphate O-acyltransferase
   Glycerol 3-phosphate + fa11coa, Iso-C17:0 CoA Isoheptadecanoyl-CoA → 1-isoheptadecanoyl-sn-glycerol 3-phosphate (15-methyl-hexadecanoyl, iso-C17) + CoA  (cytosol)
   Genes: unknown gene

42. isoheptadecanoyl-1-acylglycerol-3-phosphate O-acyltransferase
   1-isoheptadecanoyl-sn-glycerol 3-phosphate (15-methyl-hexadecanoyl, iso-C17) + fa11coa, Iso-C17:0 CoA Isoheptadecanoyl-CoA → CoA + 1,2-diisoheptadecanoyl-sn-glycerol 3-phosphate (15-methyl-hexadecanoyl, iso-C17)  (cytosol)
   Genes: g.1991.peg.177 or g.1991.peg.1598

43. isoheptadecanoyl-phosphatidate cytidylyltransferase
   CTP + H+ + 1,2-diisoheptadecanoyl-sn-glycerol 3-phosphate (15-methyl-hexadecanoyl, iso-C17) → CDP-1,2-diisoheptadecanoylglycerol (15-methyl-hexadecanoyl, iso-C17) + Diphosphate  (cytosol)
   Genes: g.1991.peg.2421

44. isoheptadecanoyl-CDPdiacylglycerolsn-glycerol-3-phosphate 3-phosphatidyltransferase
   CDP-1,2-diisoheptadecanoylglycerol (15-methyl-hexadecanoyl, iso-C17) + Glycerol 3-phosphate → CMP + H+ + Phosphatidylglycerophosphate (15-methyl-hexadecanoyl, iso-C17)  (cytosol)
   Genes: g.1991.peg.2395 or g.1991.peg.2313

45. isoheptadecanoyl-Phosphatidylglycerophosphate phosphohydrolase
   H2O + Phosphatidylglycerophosphate (15-methyl-hexadecanoyl, iso-C17) → Phosphatidylglycerol (15-methyl-hexadecanoyl, iso-C17) + phosphate  (cytosol)
   Genes: unknown gene

46. isoheptadecanoyl-CDPdiacylglycerol-serine O-phosphatidyltransferase
   CDP-1,2-diisoheptadecanoylglycerol (15-methyl-hexadecanoyl, iso-C17) + L-serine → CMP + H+ + Phosphatidylserine (15-methyl-hexadecanoyl, iso-C17)  (cytosol)
   Genes: unknown gene

47. isoheptadecanoyl-phosphatidylserine decarboxylase
   H+ + Phosphatidylserine (15-methyl-hexadecanoyl, iso-C17) → CO2 + Phosphatidylethanolamine (15-methyl-hexadecanoyl, iso-C17)  (cytosol)
   Genes: unknown gene

48. Glycerol-3-Phosphate Dehydrogenase (NAD), EC 1.1.1.8, 1.1.1.94
   Glycerol 3-phosphate + NAD+ ⇌ Dihydroxyacetone phosphate + H+ + NADH  (cytosol)
   Genes: g.1991.peg.1617 or g.1991.peg.1617

49. Alkaline Phosphatase, EC 3.1.3, 3.1.3.1, 3.1.3.2
   Dihydroxyacetone phosphate + H2O → glycerone + phosphate  (cytosol)
   Genes: g.1991.peg.627 or g.1991.peg.1523

50. glycerol-3-phosphate dehydrogenase (NADP), EC 1.1.1.94
   Glycerol 3-phosphate + NADP+ ⇌ Dihydroxyacetone phosphate + H+ + NADPH  (cytosol)
   Genes: g.1991.peg.1617 or g.1991.peg.1617

51. glycerol 3 phosphate dehydrogenase FAD irreversible
   FAD + Glycerol 3-phosphate → Dihydroxyacetone phosphate + FADH2  (cytosol)
   Genes: g.1991.peg.859

52. Phosphatidylglycerol synthase (n-C12:0), EC 2.7.8.5
   CDP-1,2-didodecanoylglycerol + Glycerol 3-phosphate → CMP + H+ + Phosphatidylglycerophosphate (didodecanoyl, n-C12:0)  (cytosol)
   Genes: g.1991.peg.2313 or g.1991.peg.2395

53. Phosphatidylglycerol synthase (n-C14:1)
   CDP-1,2-ditetradec-7-enoylglycerol + Glycerol 3-phosphate → CMP + H+ + Phosphatidylglycerophosphate (ditetradec-7-enoyl, n-C14:1)  (cytosol)
   Genes: g.1991.peg.2395 or g.1991.peg.2313

54. Phosphatidylglycerol synthase (n-C16:0), EC 2.7.8.5
   CDP-1,2-dihexadecanoylglycerol + Glycerol 3-phosphate → CMP + H+ + Phosphatidylglycerophosphate (dihexadecanoyl, n-C16:0)  (cytosol)
   Genes: g.1991.peg.2395 or g.1991.peg.2313

55. Phosphatidylglycerol synthase (n-C16:1), EC 2.7.8.5
   CDP-1,2-dihexadec-9-enoylglycerol + Glycerol 3-phosphate → CMP + H+ + Phosphatidylglycerophosphate (dihexadec-9-enoyl, n-C16:1)  (cytosol)
   Genes: g.1991.peg.2313 or g.1991.peg.2395

56. Phosphatidylglycerol synthase (n-C18:1), EC 2.7.8.5
   CDP-1,2-dioctadec-11-enoylglycerol + Glycerol 3-phosphate → CMP + H+ + Phosphatidylglycerophosphate (dioctadec-11-enoyl, n-C18:1)  (cytosol)
   Genes: g.1991.peg.2395 or g.1991.peg.2313

57. anteisopentadecanoyl-CDPdiacylglycerolsn-glycerol-3-phosphate 3-phosphatidyltransferase
   CDP-1,2-dianteisopentadecanoylglycerol (12-methyl-tetradecanoyl, anteiso-C15) + Glycerol 3-phosphate → CMP + H+ + Phosphatidylglycerophosphate (12-methyl-tetradecanoyl, anteiso-C15)  (cytosol)
   Genes: g.1991.peg.2395 or g.1991.peg.2313

58. isotetradecanoyl-CDPdiacylglycerolsn-glycerol-3-phosphate 3-phosphatidyltransferase
   CDP-1,2-diisotetradecanoylglycerol (12-methyl-tridecanoyl, iso-C14) + Glycerol 3-phosphate → CMP + H+ + Phosphatidylglycerophosphate (12-methyltridecanoyl, iso-C14)  (cytosol)
   Genes: g.1991.peg.2313 or g.1991.peg.2395

59. isopentadecanoyl-CDPdiacylglycerolsn-glycerol-3-phosphate 3-phosphatidyltransferase
   CDP-1,2-diisopentadecanoylglycerol (13-methyl-tetradecanoyl, iso-C15) + Glycerol 3-phosphate → CMP + H+ + Phosphatidylglycerophosphate (13-methyltetradecanoyl, iso-C15)  (cytosol)
   Genes: g.1991.peg.2313 or g.1991.peg.2395

60. isohexadecanoyl-CDPdiacylglycerolsn-glycerol-3-phosphate 3-phosphatidyltransferase
   CDP-1,2-diisohexadecanoylglycerol (14-methyl-pentadecanoyl, iso-C16) + Glycerol 3-phosphate → CMP + H+ + Phosphatidylglycerophosphate (14-methylpentadecanoyl, iso-C16)  (cytosol)
   Genes: g.1991.peg.2395 or g.1991.peg.2313

61. Phosphatidylserine syntase (n-C18:0), EC 2.7.8.8
   CDP-1,2-dioctadecanoylglycerol + L-serine → CMP + H+ + phosphatidylserine (dioctadecanoyl, n-C18:0)  (cytosol)
   Genes: unknown gene

62. Phosphatidylserine decarboxylase (n-C18:0), EC 4.1.1.65
   H+ + phosphatidylserine (dioctadecanoyl, n-C18:0) → CO2 + phosphatidylethanolamine (dioctadecanoyl, n-C18:0)  (cytosol)
   Genes: unknown gene

63. palmitoyl-1-acylglycerol-3-phosphate O-acyltransferase
   1-hexadecanoyl-sn-glycerol 3-phosphate + Palmitoyl-CoA (n-C16:0CoA) → CoA + 1,2-dihexadecanoyl-sn-glycerol 3-phosphate  (cytosol)
   Genes: g.1991.peg.177 or g.1991.peg.1598

64. CDP-diacylglycerol synthetase (n-C16:0), EC 2.7.7.41
   CTP + H+ + 1,2-dihexadecanoyl-sn-glycerol 3-phosphate → CDP-1,2-dihexadecanoylglycerol + Diphosphate  (cytosol)
   Genes: g.1991.peg.2421

65. isotetradecanoyl-1-acylglycerol-3-phosphate O-acyltransferase
   1-isotetradecanoyl-sn-glycerol 3-phosphate (12-methyl-tridecanoyl, iso-C14) + fa1coa,Iso-C14:0 CoA Isotetradecanoyl-CoA → CoA + H+ + 1,2-diisotetradecanoyl-sn-glycerol 3-phosphate (12-methyl-tridecanoyl, iso-C14)  (cytosol)
   Genes: g.1991.peg.1598 or g.1991.peg.177

66. isotetradecanoyl-phosphatidate cytidylyltransferase
   CTP + H+ + 1,2-diisotetradecanoyl-sn-glycerol 3-phosphate (12-methyl-tridecanoyl, iso-C14) → CDP-1,2-diisotetradecanoylglycerol (12-methyl-tridecanoyl, iso-C14) + Diphosphate  (cytosol)
   Genes: g.1991.peg.2421

67. isopentadecanoyl-1-acylglycerol-3-phosphate O-acyltransferase
   1-isopentadecanoyl-sn-glycerol 3-phosphate (13-methyl-tetradecanoyl, iso-C15) + fa3coa,Iso-C15:0 CoA Isopentadecanoyl-CoA → CoA + H+ + 1,2-diisopentadecanoyl-sn-glycerol 3-phosphate (13-methyl-tetradecanoyl, iso-C15)  (cytosol)
   Genes: g.1991.peg.177 or g.1991.peg.1598

68. isopentadecanoyl-phosphatidate cytidylyltransferase
   CTP + H+ + 1,2-diisopentadecanoyl-sn-glycerol 3-phosphate (13-methyl-tetradecanoyl, iso-C15) → CDP-1,2-diisopentadecanoylglycerol (13-methyl-tetradecanoyl, iso-C15) + Diphosphate  (cytosol)
   Genes: g.1991.peg.2421

69. isohexadecanoyl-1-acylglycerol-3-phosphate O-acyltransferase
   1-isohexadecanoyl-sn-glycerol 3-phosphate (14-methyl-pentadecanoyl, iso-C16) + fa6coa,Iso-C16:0 CoA Isohexadecanoyl-CoA → CoA + H+ + 1,2-diisohexadecanoyl-sn-glycerol 3-phosphate (14-methyl-pentadecanoyl, iso-C16)  (cytosol)
   Genes: g.1991.peg.1598 or g.1991.peg.177

70. isohexadecanoyl-phosphatidate cytidylyltransferase
   CTP + H+ + 1,2-diisohexadecanoyl-sn-glycerol 3-phosphate (14-methyl-pentadecanoyl, iso-C16) → CDP-1,2-diisohexadecanoylglycerol (14-methyl-pentadecanoyl, iso-C16) + Diphosphate  (cytosol)
   Genes: g.1991.peg.2421

71. anteisopentadecanoyl-1-acylglycerol-3-phosphate O-acyltransferase
   1-anteisopentadecanoyl-sn-glycerol 3-phosphate (12-methyl-tetradecanoyl, anteiso-C15) + fa4coa,Anteiso-C15:0 CoA Anteisopentadecanoyl-CoA → CoA + H+ + 1,2-dianteisopentadecanoyl-sn-glycerol 3-phosphate (12-methyl-tetradecanoyl, anteiso-C15)  (cytosol)
   Genes: g.1991.peg.1598 or g.1991.peg.177

72. anteisopentadecanoyl-phosphatidate cytidylyltransferase
   CTP + H+ + 1,2-dianteisopentadecanoyl-sn-glycerol 3-phosphate (12-methyl-tetradecanoyl, anteiso-C15) → CDP-1,2-dianteisopentadecanoylglycerol (12-methyl-tetradecanoyl, anteiso-C15) + Diphosphate  (cytosol)
   Genes: g.1991.peg.2421

73. CDP-diacylglycerol synthetase (n-C12:0), EC 2.7.7.41
   CTP + H+ + 1,2-didodecanoyl-sn-glycerol 3-phosphate → CDP-1,2-didodecanoylglycerol + Diphosphate  (cytosol)
   Genes: g.1991.peg.2421

74. 1-tetradecanoyl-sn-glycerol 3-phosphate O-acyltransferase (n-C14:0), EC 2.3.1.51
   1-tetradecanoyl-sn-glycerol 3-phosphate + Myristoyl-ACP (n-C14:0ACP) → acyl carrier protein + 1,2-ditetradecanoyl-sn-glycerol 3-phosphate  (cytosol)
   Genes: g.1991.peg.1598 or g.1991.peg.177

75. 1-tetradec-7-enoyl-sn-glycerol 3-phosphate O-acyltransferase (n-C14:1), EC 2.3.1.51
   1-tetradec-7-enoyl-sn-glycerol 3-phosphate + cis-tetradec-7-enoyl-[acyl-carrier protein] (n-C14:1) → acyl carrier protein + 1,2-ditetradec-7-enoyl-sn-glycerol 3-phosphate  (cytosol)
   Genes: g.1991.peg.1598 or g.1991.peg.177

76. CDP-diacylglycerol synthetase (n-C14:1), EC 2.7.7.41
   CTP + H+ + 1,2-ditetradec-7-enoyl-sn-glycerol 3-phosphate → CDP-1,2-ditetradec-7-enoylglycerol + Diphosphate  (cytosol)
   Genes: g.1991.peg.2421

77. 1-hexadecanoyl-sn-glycerol 3-phosphate O-acyltransferase (n-C16:0), EC 2.3.1.51
   1-hexadecanoyl-sn-glycerol 3-phosphate + Palmitoyl-ACP (n-C16:0ACP) → acyl carrier protein + 1,2-dihexadecanoyl-sn-glycerol 3-phosphate  (cytosol)
   Genes: g.1991.peg.1598 or g.1991.peg.177

78. 1-hexadec-7-enoyl-sn-glycerol 3-phosphate O-acyltransferase (n-C16:1), EC 2.3.1.51
   1-hexadec-9-enoyl-sn-glycerol 3-phosphate + cis-hexadec-9-enoyl-[acyl-carrier protein] (n-C16:1) → acyl carrier protein + 1,2-dihexadec-9-enoyl-sn-glycerol 3-phosphate  (cytosol)
   Genes: g.1991.peg.1598 or g.1991.peg.177

79. CDP-diacylglycerol synthetase (n-C16:1), EC 2.7.7.41
   CTP + H+ + 1,2-dihexadec-9-enoyl-sn-glycerol 3-phosphate → CDP-1,2-dihexadec-9-enoylglycerol + Diphosphate  (cytosol)
   Genes: g.1991.peg.2421

80. 1-octadec-7-enoyl-sn-glycerol 3-phosphate O-acyltransferase (n-C18:1), EC 2.3.1.51
   1-octadec-11-enoyl-sn-glycerol 3-phosphate + cis-octadec-11-enoyl-[acyl-carrier protein] (n-C18:1) → acyl carrier protein + 1,2-dioctadec-11-enoyl-sn-glycerol 3-phosphate  (cytosol)
   Genes: g.1991.peg.177 or g.1991.peg.1598

81. CDP-diacylglycerol synthetase (n-C18:1), EC 2.7.7.41
   CTP + H+ + 1,2-dioctadec-11-enoyl-sn-glycerol 3-phosphate → CDP-1,2-dioctadec-11-enoylglycerol + Diphosphate  (cytosol)
   Genes: g.1991.peg.2421

82. 6-carboxyhexanoate-CoA ligase, EC 6.2.1.14
   ATP + CoA + Pimelate → AMP + Pimeloyl-CoA + Diphosphate  (cytosol)
   Genes: g.1991.peg.2124

83. Glycerophosphodiester Phosphodiesterase (Glycerophosphocholine), EC 3.1.4.2, 3.1.4.46
   sn-Glycero-3-phosphocholine + H2O → Choline + Glycerol 3-phosphate + H+  (cytosol)
   Genes: g.1991.peg.418

84. Lysophospholipase L1 (2-acylglycerophosphotidate, n-C12:0)
   1-acyl-sn-glycerol 3-phosphate(2-) + H2O → laurate + Glycerol 3-phosphate + H+  (cytosol)
   Genes: g.1991.peg.2305

85. Lysophospholipase L1 (2-acylglycerophosphotidate, n-C14:0)
   1-tetradecanoyl-sn-glycerol 3-phosphate + H2O → Glycerol 3-phosphate + H+ + tetradecanoate (n-C14:0)  (cytosol)
   Genes: g.1991.peg.2305

86. Lysophospholipase L1 (2-acylglycerophosphotidate, n-C14:1)
   1-tetradec-7-enoyl-sn-glycerol 3-phosphate + H2O → Glycerol 3-phosphate + H+ + tetradecenoate (n-C14:1)  (cytosol)
   Genes: g.1991.peg.2305

87. Lysophospholipase L1 (2-acylglycerophosphotidate, n-C16:0)
   1-hexadecanoyl-sn-glycerol 3-phosphate + H2O → Glycerol 3-phosphate + H+ + Hexadecanoate (n-C16:0)  (cytosol)
   Genes: g.1991.peg.2305

88. Lysophospholipase L1 (2-acylglycerophosphotidate, n-C16:1)
   1-hexadec-9-enoyl-sn-glycerol 3-phosphate + H2O → Glycerol 3-phosphate + H+ + Hexadecenoate (n-C16:1)  (cytosol)
   Genes: g.1991.peg.2305

89. Lysophospholipase L1 (2-acylglycerophosphotidate, n-C18:1)
   1-octadec-11-enoyl-sn-glycerol 3-phosphate + H2O → Glycerol 3-phosphate + H+ + octadecenoate (n-C18:1)  (cytosol)
   Genes: g.1991.peg.2305

90. Lysophospholipase L1 (2-acylglycerophosphoethanolamine, n-C12:0)
   1-Acyl-sn-glycero-3-phosphoethanolamine (n-C12:0) + H2O → laurate + sn-Glycero-3-phosphoethanolamine + H+  (cytosol)
   Genes: g.1991.peg.2305

91. Glycerophosphodiester phosphodiesterase (Glycerophosphoethanolamine), EC 3.1.4.2, 3.1.4.46
   sn-Glycero-3-phosphoethanolamine + H2O → Ethanolamine + Glycerol 3-phosphate + H+  (cytosol)
   Genes: g.1991.peg.418

92. Lysophospholipase L1 (2-acylglycerophosphoethanolamine, n-C14:0)
   1-Acyl-sn-glycero-3-phosphoethanolamine (n-C14:0) + H2O → sn-Glycero-3-phosphoethanolamine + H+ + tetradecanoate (n-C14:0)  (cytosol)
   Genes: g.1991.peg.2305

93. Lysophospholipase L1 (2-acylglycerophosphoethanolamine, n-C14:1)
   1-Acyl-sn-glycero-3-phosphoethanolamine (n-C14:1) + H2O → sn-Glycero-3-phosphoethanolamine + H+ + tetradecenoate (n-C14:1)  (cytosol)
   Genes: g.1991.peg.2305

94. Lysophospholipase L1 (2-acylglycerophosphoethanolamine, n-C16:0)
   1-Acyl-sn-glycero-3-phosphoethanolamine (n-C16:0) + H2O → sn-Glycero-3-phosphoethanolamine + H+ + Hexadecanoate (n-C16:0)  (cytosol)
   Genes: g.1991.peg.2305

95. Lysophospholipase L1 (2-acylglycerophosphoethanolamine, n-C16:1)
   1-Acyl-sn-glycero-3-phosphoethanolamine (n-C16:1) + H2O → sn-Glycero-3-phosphoethanolamine + H+ + Hexadecenoate (n-C16:1)  (cytosol)
   Genes: g.1991.peg.2305

96. Lysophospholipase L1 (2-acylglycerophosphoethanolamine, n-C18:0)
   1-Acyl-sn-glycero-3-phosphoethanolamine (n-C18:0) + H2O → sn-Glycero-3-phosphoethanolamine + H+ + octadecanoate (n-C18:0)  (cytosol)
   Genes: g.1991.peg.2305

97. Lysophospholipase L1 (2-acylglycerophosphoethanolamine, n-C18:1)
   1-Acyl-sn-glycero-3-phosphoethanolamine (n-C18:1) + H2O → sn-Glycero-3-phosphoethanolamine + H+ + octadecenoate (n-C18:1)  (cytosol)
   Genes: g.1991.peg.2305

98. Lysophospholipase L1 (2-acylglycerophosphoglycerol, n-C12:0)
   1-Acyl-sn-glycero-3-phosphoglycerol (n-C12:0) + H2O → laurate + Glycerophosphoglycerol + H+  (cytosol)
   Genes: g.1991.peg.2305

99. Glycerophosphodiester phosphodiesterase (Glycerophosphoglycerol), EC 3.1.4.46
   Glycerophosphoglycerol + H2O → Glycerol 3-phosphate + Glycerol + H+  (cytosol)
   Genes: g.1991.peg.418

100. Lysophospholipase L1 (2-acylglycerophosphoglycerol, n-C14:0)
   1-Acyl-sn-glycero-3-phosphoglycerol (n-C14:0) + H2O → Glycerophosphoglycerol + H+ + tetradecanoate (n-C14:0)  (cytosol)
   Genes: g.1991.peg.2305

101. Lysophospholipase L1 (2-acylglycerophosphoglycerol, n-C14:1)
   1-Acyl-sn-glycero-3-phosphoglycerol (n-C14:1) + H2O → Glycerophosphoglycerol + H+ + tetradecenoate (n-C14:1)  (cytosol)
   Genes: g.1991.peg.2305

102. Lysophospholipase L1 (2-acylglycerophosphoglycerol, n-C16:0)
   1-Acyl-sn-glycero-3-phosphoglycerol (n-C16:0) + H2O → Glycerophosphoglycerol + H+ + Hexadecanoate (n-C16:0)  (cytosol)
   Genes: g.1991.peg.2305

103. Lysophospholipase L1 (2-acylglycerophosphoglycerol, n-C16:1)
   1-Acyl-sn-glycero-3-phosphoglycerol (n-C16:1) + H2O → Glycerophosphoglycerol + H+ + Hexadecenoate (n-C16:1)  (cytosol)
   Genes: g.1991.peg.2305

104. Lysophospholipase L1 (2-acylglycerophosphoglycerol, n-C18:0)
   1-Acyl-sn-glycero-3-phosphoglycerol (n-C18:0) + H2O → Glycerophosphoglycerol + H+ + octadecanoate (n-C18:0)  (cytosol)
   Genes: g.1991.peg.2305

105. Lysophospholipase L1 (2-acylglycerophosphoglycerol, n-C18:1)
   1-Acyl-sn-glycero-3-phosphoglycerol (n-C18:1) + H2O → Glycerophosphoglycerol + H+ + octadecenoate (n-C18:1)  (cytosol)
   Genes: g.1991.peg.2305

106. Lysophospholipase L2 (2-acylglycerophosphotidate, n-C12:0), EC 3.1.1.5
   2-dodecanoyl-sn-glycerol 3-phosphate + H2O → laurate + Glycerol 3-phosphate + 2 H+  (cytosol)
   Genes: g.1991.peg.2305

107. Lysophospholipase L2 (2-acylglycerophosphotidate, n-C14:0), EC 3.1.1.5
   2-tetradecanoyl-sn-glycerol 3-phosphate + H2O → Glycerol 3-phosphate + 2 H+ + tetradecanoate (n-C14:0)  (cytosol)
   Genes: g.1991.peg.2305

108. Lysophospholipase L2 (2-acylglycerophosphotidate, n-C14:1), EC 3.1.1.5
   2-tetradec-7-enoyl-sn-glycerol 3-phosphate + H2O → Glycerol 3-phosphate + 2 H+ + tetradecenoate (n-C14:1)  (cytosol)
   Genes: g.1991.peg.2305

109. Lysophospholipase L2 (2-acylglycerophosphotidate, n-C16:0), EC 3.1.1.5
   2-hexadecanoyl-sn-glycerol 3-phosphate + H2O → Glycerol 3-phosphate + 2 H+ + Hexadecanoate (n-C16:0)  (cytosol)
   Genes: g.1991.peg.2305

110. Lysophospholipase L2 (2-acylglycerophosphotidate, n-C16:1)
   2-hexadec-9-enoyl-sn-glycerol 3-phosphate + H2O → Glycerol 3-phosphate + 2 H+ + Hexadecenoate (n-C16:1)  (cytosol)
   Genes: g.1991.peg.2305

111. Lysophospholipase L2 (2-acylglycerophosphotidate, n-C18:0), EC 3.1.1.5
   2-octadecanoyl-sn-glycerol 3-phosphate + H2O → Glycerol 3-phosphate + 2 H+ + octadecanoate (n-C18:0)  (cytosol)
   Genes: g.1991.peg.2305

112. Lysophospholipase L2 (2-acylglycerophosphotidate, n-C18:1)
   2-octadec-11-enoyl-sn-glycerol 3-phosphate + H2O → Glycerol 3-phosphate + 2 H+ + octadecenoate (n-C18:1)  (cytosol)
   Genes: g.1991.peg.2305

113. Lysophospholipase L2 (2-acylglycerophosphoethanolamine, n-C12:0)
   2-Acyl-sn-glycero-3-phosphoethanolamine (n-C12:0) + H2O → laurate + sn-Glycero-3-phosphoethanolamine + H+  (cytosol)
   Genes: g.1991.peg.2305

114. Lysophospholipase L2 (2-acylglycerophosphoethanolamine, n-C14:0)
   2-Acyl-sn-glycero-3-phosphoethanolamine (n-C14:0) + H2O → sn-Glycero-3-phosphoethanolamine + H+ + tetradecanoate (n-C14:0)  (cytosol)
   Genes: g.1991.peg.2305

115. Lysophospholipase L2 (2-acylglycerophosphoethanolamine, n-C14:1)
   2-Acyl-sn-glycero-3-phosphoethanolamine (n-C14:1) + H2O → sn-Glycero-3-phosphoethanolamine + H+ + tetradecenoate (n-C14:1)  (cytosol)
   Genes: g.1991.peg.2305

116. Lysophospholipase L2 (2-acylglycerophosphoethanolamine, n-C16:0), EC 3.1.1.5
   2-Acyl-sn-glycero-3-phosphoethanolamine (n-C16:0) + H2O → sn-Glycero-3-phosphoethanolamine + H+ + Hexadecanoate (n-C16:0)  (cytosol)
   Genes: g.1991.peg.2305

117. Lysophospholipase L2 (2-acylglycerophosphoethanolamine, n-C16:1)
   2-Acyl-sn-glycero-3-phosphoethanolamine (n-C16:1) + H2O → sn-Glycero-3-phosphoethanolamine + H+ + Hexadecenoate (n-C16:1)  (cytosol)
   Genes: g.1991.peg.2305

118. Lysophospholipase L2 (2-acylglycerophosphoethanolamine, n-C18:0), EC 3.1.1.5
   2-Acyl-sn-glycero-3-phosphoethanolamine (n-C18:0) + H2O → sn-Glycero-3-phosphoethanolamine + H+ + octadecanoate (n-C18:0)  (cytosol)
   Genes: g.1991.peg.2305

119. Lysophospholipase L2 (2-acylglycerophosphoethanolamine, n-C18:1)
   2-Acyl-sn-glycero-3-phosphoethanolamine (n-C18:1) + H2O → sn-Glycero-3-phosphoethanolamine + H+ + octadecenoate (n-C18:1)  (cytosol)
   Genes: g.1991.peg.2305

120. Lysophospholipase L2 (2-acylglycerophosphoglycerol, n-C12:0)
   2-Acyl-sn-glycero-3-phosphoglycerol (n-C12:0) + H2O → laurate + Glycerophosphoglycerol + H+  (cytosol)
   Genes: g.1991.peg.2305

121. Lysophospholipase L2 (2-acylglycerophosphoglycerol, n-C14:0)
   2-Acyl-sn-glycero-3-phosphoglycerol (n-C14:0) + H2O → Glycerophosphoglycerol + H+ + tetradecanoate (n-C14:0)  (cytosol)
   Genes: g.1991.peg.2305

122. Lysophospholipase L2 (2-acylglycerophosphoglycerol, n-C14:1)
   2-Acyl-sn-glycero-3-phosphoglycerol (n-C14:1) + H2O → Glycerophosphoglycerol + H+ + tetradecenoate (n-C14:1)  (cytosol)
   Genes: g.1991.peg.2305

123. Lysophospholipase L2 (2-acylglycerophosphoglycerol, n-C16:0)
   2-Acyl-sn-glycero-3-phosphoglycerol (n-C16:0) + H2O → Glycerophosphoglycerol + H+ + Hexadecanoate (n-C16:0)  (cytosol)
   Genes: g.1991.peg.2305

124. Lysophospholipase L2 (2-acylglycerophosphoglycerol, n-C16:1)
   2-Acyl-sn-glycero-3-phosphoglycerol (n-C16:1) + H2O → Glycerophosphoglycerol + H+ + Hexadecenoate (n-C16:1)  (cytosol)
   Genes: g.1991.peg.2305

125. Lysophospholipase L2 (2-acylglycerophosphoglycerol, n-C18:0)
   2-Acyl-sn-glycero-3-phosphoglycerol (n-C18:0) + H2O → Glycerophosphoglycerol + H+ + octadecanoate (n-C18:0)  (cytosol)
   Genes: g.1991.peg.2305

126. Lysophospholipase L2 (2-acylglycerophosphoglycerol, n-C18:1)
   2-Acyl-sn-glycero-3-phosphoglycerol (n-C18:1) + H2O → Glycerophosphoglycerol + H+ + octadecenoate (n-C18:1)  (cytosol)
   Genes: g.1991.peg.2305

127. Phosphoethanolamine Cytidyltransferase, EC 2.7.7.14
   CTP + O-phosphonatoethanaminium(1-) + H+ → CDP-ethanolamine(1-) + Diphosphate  (cytosol)
   Genes: g.1991.peg.2356

Subsystem: Glycerophospholipid metabolism